Butanoate metabolism in Streptococcus sobrinus TCI 53
Subsystem of AGORA2 Streptococcus sobrinus TCI 53, a genome-scale metabolic model of Streptococcus sobrinus TCI 53, version 2.01. It holds 5 reactions and 7 genes.

- (S)-2-Acetolactate + H+ -> (R)-Acetoin + CO2 in the cytosol. acetolactate decarboxylase (EC 4.1.1.5), encoded by K15_RS0108530.
- (R)-Acetoin + CoA + NAD+ <-> Acetaldehyde + Acetyl-CoA + H+ + NADH in the cytosol. acetoin dehydrogenase complex (EC 2.3.1.190), encoded by K15_RS0106615 and K15_RS0106620 and unknown gene and K15_RS0106610.
- crotonoyl-CoA(4-) + H+ + NADH <-> Butanoyl-CoA + NAD+ in the cytosol. acyl-CoA dehydrogenase (butanoyl-CoA) (EC 1.3.8.1), encoded by K15_RS0100670.
- (S,S)-2,3-Butanediol + NAD+ <-> (S)-Acetoin + H+ + NADH in the cytosol. (S,S)-Butane-2,3-diol:NAD+ oxidoreductase (EC 1.1.1.76), encoded by K15_RS0107240.
- H2O + NAD+ + Succinic semialdehyde <-> 2 H+ + NADH + Succinate in the cytosol. succinate-semialdehyde dehydrogenase (NAD), reversible (EC 1.2.1.16, 1.2.1.24), encoded by K15_RS0103325.